Alternate Carbon Metabolism in an organism or community that the file does not name
Subsystem of iCR744 (SophiaSantos/DesignOptimizationMicrobialCommunities), a genome-scale metabolic model of an organism or community that the file does not name. It holds 40 reactions.
The model file names no subsystems; reactions are grouped by the subsystem or pathway that their identifiers have in BiGG, VMH, KEGG or MetaCyc, so a group may be only a fragment of its pathway.

1. Amylomaltase (maltotriose), EC 2.4.1.25
   malt + malttr -> glc-D + maltttr  (cytosol)

2. Amylomaltase (maltotetraose), EC 2.4.1.25
   maltttr + malt -> glc-D + maltpt  (cytosol)

3. Amylomaltase (maltopentaose), EC 2.4.1.25
   malt + maltpt -> glc-D + malthx  (cytosol)

4. Amylomaltase (maltohexaose), EC 2.4.1.25
   malthx + malt -> glc-D + malthp  (cytosol)

5. Maltodextrin phosphorylase (maltoheptaose), EC 2.4.1.1
   pi + malthp <-> malthx + g1p  (cytosol)

6. Maltodextrin phosphorylase (maltopentaose), EC 2.4.1.1
   pi + maltpt <-> maltttr + g1p  (cytosol)

7. Maltodextrin phosphorylase (maltohexaose), EC 2.4.1.1
   malthx + pi <-> g1p + maltpt  (cytosol)

8. Phosphoglucomutase, EC 5.4.2.2, 5.4.2.5, 5.4.2.8
   g1p <-> g6p  (cytosol)

9. Alpha,alpha-trehalose-phosphate synthase (UDP-forming), EC 2.4.1.15
   g6p + udpg -> h + tre6p + udp  (cytosol)

10. Trehalose-phosphatase, EC 3.1.3.12
   h2o + tre6p -> pi + tre  (cytosol)

11. L-fuculose 1-phosphate aldolase, EC 4.1.2.17
   fc1p <-> lald-L + dhap  (cytosol)

12. Glycerol-3-phosphate dehydrogenase (NADP), EC 1.1.1.94
   nadp + glyc3p <-> h + nadph + dhap  (cytosol)

13. Galactonate dehydratase, EC 4.2.1.140, 4.2.1.6
   galctn-D -> 2dh3dgal + h2o  (cytosol)

14. 2-dehydro-3-deoxygalactonokinase, EC 2.7.1.178, 2.7.1.58
   atp + 2dh3dgal -> h + 2dh3dgal6p + adp  (cytosol)

15. Phosphoglycolate phosphatase, EC 3.1.3.18
   h2o + 2pglyc -> glyclt + pi  (cytosol)

16. Glycolate oxidase
   ubq8 + glyclt -> ubq8h2 + glx  (cytosol)

17. Glycolate oxidase
   2dmmq8 + glyclt -> 2dmmql8 + glx  (cytosol)

18. Glycolate oxidase
   mqn8 + glyclt -> mql8 + glx  (cytosol)

19. UDPglucose 4-epimerase, EC 5.1.3.2
   udpg <-> udpgal  (cytosol)

20. Hydroxypyruvate reductase (NADH), EC 1.1.1.26, 1.1.1.29, 1.1.1.81
   hpyr + h + nadh -> nad + glyc-R  (cytosol)

21. Hydroxypyruvate reductase (NADPH), EC 1.1.1, 1.1.1.79, 1.1.1.81
   hpyr + h + nadph -> nadp + glyc-R  (cytosol)

22. 2,3-diaminopropionate amonnia lyase, EC 4.3.1.15
   23dap + h2o <-> pyr + 2 nh4  (cytosol)

23. Phenylacetate-CoA ligase, EC 6.2.1.30
   pheac + coa + atp -> amp + ppi + phaccoa  (cytosol)

24. Alcohol dehydrogenase (glycerol), EC 1.1.1.21, 1.1.1.72
   glyald + h + nadh <-> nad + glyc  (cytosol)

25. Glycerol kinase, EC 2.7.1.30
   atp + glyc -> h + adp + glyc3p  (cytosol)

26. D-mannonate hydrolyase, EC 4.2.1.8
   mana -> 2ddglcn + h2o  (cytosol)

27. Phosphomannomutase, EC 5.4.2.8
   man1p <-> man6p  (cytosol)

28. Mannose-6-phosphate isomerase, EC 5.3.1.8
   man6p <-> f6p  (cytosol)

29. B-galactosidase, EC 3.2.1.108, 3.2.1.23
   lcts + h2o -> glc-D + gal  (cytosol)

30. Arabinose-5-phosphate isomerase, EC 5.3.1.13
   ru5p-D <-> ara5p  (cytosol)

31. Gluconokinase, EC 2.7.1.12
   glcn-D + atp -> h + 6pgc + adp  (cytosol)

32. Galactarate dehydratase, EC 4.2.1.42
   galctr-D -> 5d4dglcr + h2o  (cytosol)

33. 5-dehydro-4-deoxyglucarate aldolase, EC 4.1.2.20
   5d4dglcr -> pyr + 2h3opp  (cytosol)

34. Arbutin 6-phosphate glucohydrolase, EC 3.2.1.86
   h2o + arbt6p -> g6p + hqn  (cytosol)

35. Acetate-CoA ligase (ADP-forming), EC 6.2.1.13
   coa + atp + ppa -> ppcoa + pi + adp  (cytosol)

36. Phosphate acetyltransferase, EC 2.3.1.222, 2.3.1.8
   ppcoa + pi -> coa + ppap  (cytosol)

37. Propanoyl-CoA: succinate CoA-transferase, EC 2.8.3.1
   ppcoa + succ -> ppa + succoa  (cytosol)

38. Methylmalonyl-CoA mutase, EC 5.4.99.2
   succoa -> mmcoa-R  (cytosol)

39. Methylmalonyl-CoA epimerase, EC 5.1.99.1
   mmcoa-R <-> mmcoa-S  (cytosol)

40. Methylmalonyl-CoA mutase
   mmcoa-R -> succoa  (cytosol)